One subsystem of metacyc_16_0_correct_with_REVERSE (sthiele/pyasp), a genome-scale metabolic model of an organism or community that the file does not name: 5 reactions.
The model file names no subsystems; reactions are grouped by the subsystem or pathway that their identifiers have in BiGG, VMH, KEGG or MetaCyc, so a group may be only a fragment of its pathway.

reaction | equation | compartment | EC | gene rule | PMID
RXN-9074 | indole-3-acetyl-aspartate: C14H12N2O5 + a glucosylated glucose acceptor: -> indole-3-acetyl-aspartate-N-beta-D-glucose: C20H22N2O10 + a non glucosylated glucose acceptor: | CCO-CYTOSOL | - | - | -
RXN-9077 | indole-3-acetyl-aspartate-N-beta-D-glucose: C20H22N2O10 + H2O: H2O -> indole-3-acetyl-N-beta-D-glucose: C16H18NO7 + L-aspartate: C4H6NO4 | CCO-CYTOSOL | - | - | -
RXN-9075 | indole-3-acetyl-glutamate: C15H14N2O5 + a glucosylated glucose acceptor: -> indole-3-acetyl-glutamate-N-beta-D-glucose: C21H24N2O10 + a non glucosylated glucose acceptor: | CCO-CYTOSOL | - | - | -
RXN-9078 | indole-3-acetyl-glutamate-N-beta-D-glucose: C21H24N2O10 + H2O: H2O -> indole-3-acetyl-N-beta-D-glucose: C16H18NO7 + L-glutamate: C5H8NO4 | CCO-CYTOSOL | - | - | -
RXN-9076 | indole-3-acetate: C10H8NO2 + a glucosylated glucose acceptor: -> indole-3-acetyl-N-beta-D-glucose: C16H18NO7 + a non glucosylated glucose acceptor: | CCO-CYTOSOL | - | - | -

Subsystem: indole-3-acetate inactivation VIII